Arginine and proline metabolism - Rossellomorea sp. DA94
KEGG pathway rod00330
Organism: Rossellomorea sp. DA94 (Prokaryotes > Bacteria > Bacilli > Rossellomorea)
Genes are placed on KEGG's reference pathway by orthology. The organism may not use every step.
Only part of this genome's gene assignments is listed here.
Class: Metabolism > Amino acid metabolism

Proline metabolism (module M00972, complete in this genome):
(1) L-Ornithine <=> L-Glutamate 5-semialdehyde. Reaction R00667.
(2) L-Glutamate 5-semialdehyde <=> (S)-1-Pyrroline-5-carboxylate. L-Glutamate 5-semialdehyde <=> (S)-1-Pyrroline-5-carboxylate + H2O (R03314). Non-enzymatic.
(3) (S)-1-Pyrroline-5-carboxylate <=> L-Proline. L-Proline + NAD+ <=> (S)-1-Pyrroline-5-carboxylate + NADH + H+ (R01248, EC 1.5.1.2). Catalysed by pyrroline-5-carboxylate reductase: proC (P8596_07265), proC (P8596_13050), proC (P8596_14965). Alternatively: L-Proline + NADP+ <=> (S)-1-Pyrroline-5-carboxylate + NADPH + H+ (R01251, EC 1.5.1.2). Catalysed by pyrroline-5-carboxylate reductase: proC.
(4) L-Proline => (S)-1-Pyrroline-5-carboxylate. L-Proline + Quinone <=> (S)-1-Pyrroline-5-carboxylate + Hydroquinone (R01253, EC 1.5.5.2). Catalysed by proline dehydrogenase: P8596_04860.

Polyamine biosynthesis, arginine => agmatine => putrescine => spermidine (module M00133, partly present):
(1) L-Arginine => Agmatine. Reaction R00566.
(2) Agmatine => Putrescine. Agmatine + H2O <=> Putrescine + Urea (R01157, EC 3.5.3.11). Catalysed by agmatinase: speB (P8596_23075).
(3) New starting compound: S-Adenosyl-L-methionine => S-Adenosylmethioninamine. S-Adenosyl-L-methionine + H+ <=> S-Adenosylmethioninamine + CO2 (R00178, EC 4.1.1.50). Catalysed by S-adenosylmethionine decarboxylase: speD (P8596_12825), speD (P8596_17130).
(4) S-Adenosylmethioninamine + Putrescine => Spermidine. S-Adenosylmethioninamine + Putrescine <=> 5'-Methylthioadenosine + Spermidine (R01920, EC 2.5.1.16). Catalysed by spermidine synthase: speE (P8596_23080).

Further reactions:
  L-Glutamate => L-Glutamyl 5-phosphate. ATP + L-Glutamate <=> ADP + L-Glutamyl 5-phosphate (R00239, EC 2.7.2.11). Catalysed by glutamate 5-kinase: proB (P8596_13045).
  L-Glutamate 5-semialdehyde => L-Glutamate. L-Glutamate 5-semialdehyde + NADP+ + H2O <=> L-Glutamate + NADPH + H+ (R13148, EC 1.2.1.88). Catalysed by 1-pyrroline-5-carboxylate dehydrogenase: pruA (P8596_18370).
  L-Arginine => L-Ornithine. L-Arginine + H2O <=> L-Ornithine + Urea (R00551, EC 3.5.3.1). Catalysed by arginase: rocF (P8596_01000).
  L-Glutamate 5-semialdehyde => L-Glutamate. L-Glutamate 5-semialdehyde + NAD+ + H2O <=> L-Glutamate + NADH + H+ (R00245, EC 1.2.1.88). Catalysed by 1-pyrroline-5-carboxylate dehydrogenase: pruA.
  (S)-1-Pyrroline-5-carboxylate => L-Glutamate. (S)-1-Pyrroline-5-carboxylate + NAD+ + 2 H2O <=> L-Glutamate + NADH + H+ (R00707, EC 1.2.1.88). Catalysed by 1-pyrroline-5-carboxylate dehydrogenase: pruA.
  L-1-Pyrroline-3-hydroxy-5-carboxylate => Hydroxyproline. Hydroxyproline + NAD+ <=> L-1-Pyrroline-3-hydroxy-5-carboxylate + NADH + H+ (R03291, EC 1.5.1.2). Catalysed by pyrroline-5-carboxylate reductase: proC.
  L-1-Pyrroline-3-hydroxy-5-carboxylate => Hydroxyproline. Hydroxyproline + NADP+ <=> L-1-Pyrroline-3-hydroxy-5-carboxylate + NADPH + H+ (R03293, EC 1.5.1.2). Catalysed by pyrroline-5-carboxylate reductase: proC.
  L-4-Hydroxyglutamate semialdehyde => L-erythro-4-Hydroxyglutamate. L-erythro-4-Hydroxyglutamate + NADH + H+ <=> L-4-Hydroxyglutamate semialdehyde + NAD+ + H2O (R05051, EC 1.2.1.88). Catalysed by 1-pyrroline-5-carboxylate dehydrogenase: pruA.
  L-erythro-4-Hydroxyglutamate => (4R)-4-Hydroxy-2-oxoglutarate. L-erythro-4-Hydroxyglutamate + 2-Oxoglutarate <=> (4R)-4-Hydroxy-2-oxoglutarate + L-Glutamate (R05052, EC 2.6.1.1). Catalysed by aspartate aminotransferase: P8596_14300.
  L-erythro-4-Hydroxyglutamate => (4R)-4-Hydroxy-2-oxoglutarate. D-Aspartate + (4R)-4-Hydroxy-2-oxoglutarate <=> Oxaloacetate + L-erythro-4-Hydroxyglutamate (R05053, EC 2.6.1.21). Catalysed by D-alanine transaminase: dat (P8596_19170).
  L-1-Pyrroline-3-hydroxy-5-carboxylate => L-erythro-4-Hydroxyglutamate. L-1-Pyrroline-3-hydroxy-5-carboxylate + NAD+ + 2 H2O <=> L-erythro-4-Hydroxyglutamate + NADH + H+ (R04444, EC 1.2.1.88). Catalysed by 1-pyrroline-5-carboxylate dehydrogenase: pruA.
  L-1-Pyrroline-3-hydroxy-5-carboxylate => L-erythro-4-Hydroxyglutamate. L-1-Pyrroline-3-hydroxy-5-carboxylate + NADP+ + 2 H2O <=> L-erythro-4-Hydroxyglutamate + NADPH + H+ (R04445, EC 1.2.1.88). Catalysed by 1-pyrroline-5-carboxylate dehydrogenase: pruA.

Modules complete in this genome:
  Proline biosynthesis, glutamate => proline (M00015)
  Proline degradation, proline => glutamate (M00970)
  Proline metabolism (M00972)
